AGORA2 Escherichia coli MP021561 2: Starch and sucrose metabolism
Organism: Escherichia coli MP021561 2
25 reactions and 30 genes.

1. Amylomaltase (maltotriose) (AMALT1), EC 2.4.1.25
   Maltose + maltotriose -> D-glucose + Maltotetraose  (cytosol)
   Genes: ECMP0215612_RS20900
   MetaNetX MNXR94163

2. beta-glucosidase (methyl-alpha-D-glucoside) (MADGBG), EC 3.2.1.21
   Water + alpha-Methyl-D-glucoside <-> D-glucose + methanol  (cytosol)
   Genes: WP_001752806.1
   MetaNetX MNXR94312

3. beta-glucosidase (MBDGBG), EC 3.2.1.21
   Water + beta-Methylglucoside <-> D-glucose + methanol  (cytosol)
   Genes: WP_001752806.1
   MetaNetX MNXR94313

4. Maltose phosphorylase (MLTP4), EC 2.4.1.8
   Maltose + hydrogenphosphate <-> beta D-Glucose 1-phosphate + D-glucose  (cytosol)
   Genes: ECMP0215612_RS09425 and ECMP0215612_RS09425
   MetaNetX MNXR93724

5. alpha,alpha-Trehalose:orthophosphate beta-D-glucosyltransferase (TREGLUDR2), EC 2.4.1.64
   hydrogenphosphate + Trehalose <-> beta D-Glucose 1-phosphate + D-glucose  (cytosol)
   Genes: ECMP0215612_RS09425 and ECMP0215612_RS09425
   MetaNetX MNXR93767

6. Sucrose:sucrose 1F-beta-D-fructosyltransferase (S1FBFRCTSLT)
   2 Sucrose <-> 1F-beta-D-Fructosylsucrose + D-glucose  (cytosol)
   Genes: WP_001307697.1 or ECMP0215612_RS07510

7. Amylomaltase (maltotetraose) (AMALT2), EC 2.4.1.25
   Maltose + Maltotetraose -> D-glucose + maltopentaose  (cytosol)
   Genes: ECMP0215612_RS20900
   MetaNetX MNXR94164

8. Amylomaltase (maltopentaose) (AMALT3), EC 2.4.1.25
   Maltose + maltopentaose -> D-glucose + Maltohexaose  (cytosol)
   Genes: ECMP0215612_RS20900
   MetaNetX MNXR94165

9. Amylomaltase (maltohexaose) (AMALT4), EC 2.4.1.25
   Maltose + Maltohexaose -> D-glucose + maltoheptaose  (cytosol)
   Genes: ECMP0215612_RS20900
   MetaNetX MNXR94166

10. Maltodextrin phosphorylase (maltoheptaose) (MLTP3), EC 2.4.1.1
   maltoheptaose + hydrogenphosphate <-> D-Glucose 1-phosphate + Maltohexaose  (cytosol)
   Genes: ECMP0215612_RS20905 or WP_001753133.1
   MetaNetX MNXR39736

11. 3 phospho D glyceroyl phosphate alpha D glucose 1 phosphate 6 phosphotransferase (G16BPS)
   3-Phospho-D-glyceroyl phosphate + D-Glucose 1-phosphate <-> 3-Phospho-D-glycerate + Alpha-D-Glucose 1,6-bisphosphate  (cytosol)
   Genes: ECMP0215612_RS23660
   MetaNetX MNXR33785

12. Maltodextrin phosphorylase (maltopentaose) (MLTP1), EC 2.4.1.1
   maltopentaose + hydrogenphosphate <-> D-Glucose 1-phosphate + Maltotetraose  (cytosol)
   Genes: WP_001753133.1 or ECMP0215612_RS20905
   MetaNetX MNXR83380

13. Maltodextrin phosphorylase (maltohexaose) (MLTP2), EC 2.4.1.1
   Maltohexaose + hydrogenphosphate <-> D-Glucose 1-phosphate + maltopentaose  (cytosol)
   Genes: ECMP0215612_RS20905 or WP_001753133.1
   MetaNetX MNXR39735

14. 1,4-beta-D-Glucan glucohydrolase (BGLA), EC 3.2.1.21
   cellobiose + Water -> 2 D-glucose  (cytosol)
   Genes: WP_001752806.1
   MetaNetX MNXR6106

15. beta-glucoside kinase, cellobiose kinase (CELLBK)
   ATP + cellobiose -> 6-Phospho-beta-D-glucosyl-(1,4)-D-glucose + ADP + proton  (cytosol)
   Genes: ECMP0215612_RS08400 or WP_001116592.1
   MetaNetX MNXR26477

16. glycogen synthase (ADPGlc) (GLCS1), EC 2.4.1.21
   ADP alpha-D-glucoside(2-) -> ADP + Glycogen + proton  (cytosol)
   Genes: ECMP0215612_RS20960
   MetaNetX MNXR80378

17. glycogen phosphorylase (GLCP)
   Glycogen + hydrogenphosphate -> D-Glucose 1-phosphate  (cytosol)
   Genes: (WP_001753133.1 or ECMP0215612_RS20905) or (ECMP0215612_RS20955 or WP_001753139.1)
   MetaNetX MNXR93939

18. Alpha-Glucosidase (MALT), EC 3.2.1.20
   Water + Maltose -> 2 D-glucose  (cytosol)
   Genes: (WP_000380842.1 or WP_000695495.1) or ECMP0215612_RS04415 or ECMP0215612_RS05970
   KEGG R00028; MetaNetX MNXR101350

19. maltose-6-phosphate hydrolase (MALT6PH), EC 3.2.1.122
   Water + Maltose 6-phosphate -> D-Glucose 6-phosphate + D-glucose  (cytosol)
   MetaNetX MNXR93691

20. alpha,alpha-trehalose-phosphate synthase (UDP-forming) (TRE6PS), EC 2.4.1.15
   D-Glucose 6-phosphate + UDPglucose -> proton + alpha,alpha-Trehalose 6-phosphate + UDP  (cytosol)
   Genes: ECMP0215612_RS12240
   MetaNetX MNXR69996

21. trehalose-6-phosphate hydrolase (TRE6PH), EC 3.2.1.93
   Water + alpha,alpha-Trehalose 6-phosphate -> D-Glucose 6-phosphate + D-glucose  (cytosol)
   Genes: ECMP0215612_RS01215
   MetaNetX MNXR93690

22. trehalose-phosphatase (TRE6PP), EC 3.1.3.12
   Water + alpha,alpha-Trehalose 6-phosphate -> hydrogenphosphate + Trehalose  (cytosol)
   Genes: WP_001295645.1 or ECMP0215612_RS12245
   MetaNetX MNXR5121

23. Alpha, Alpha-Trehalase (TREH), EC 3.2.1.28
   Water + Trehalose -> 2 D-glucose  (cytosol)
   Genes: (ECMP0215612_RS08775 or WP_000934216.1 or WP_000841714.1) or ECMP0215612_RS21460 or (ECMP0215612_RS10755 or WP_000945881.1)
   KEGG R06103; MetaNetX MNXR95163

24. maltose O-acetyltransferase (MALTATr), EC 2.3.1.79
   Acetyl-CoA + Maltose <-> Acetyl-maltose + Coenzyme A  (cytosol)
   Genes: WP_000102564.1 or ECMP0215612_RS04700
   MetaNetX MNXR3392

25. UDPglucose Pyrophosphohydrolase (UDPGP), EC 3.6.1.45, 3.6.1.8, 3.6.1.9
   Water + UDPglucose -> D-Glucose 1-phosphate + 2 proton + UMP  (cytosol)
   Genes: ECMP0215612_RS04810
   KEGG R00287; MetaNetX MNXR105070